One subsystem of 1457233.0 (lanl/friendlyNets), a genome-scale metabolic model of Mucilaginibacter auburnensis: 17 reactions and 6 genes.
The model file names no subsystems; reactions are grouped by the subsystem or pathway that their identifiers have in BiGG, VMH, KEGG or MetaCyc, so a group may be only a fragment of its pathway.

1. 2-methylpropanoyl-CoA:enzyme N6-(dihydrolipoyl)lysine S-(2-methylpropanoyl)transferase, EC 2.3.1.168
   Dihydrolipoamide + Isobutyryl-CoA ⇌ CoA + S-(2-Methylpropionyl)-dihydrolipoamide  (cytosol)
   Genes: WP_100341525.1

2. rxn07431, EC 1.2.4.4
   Lipoamide + 2-Methyl-1-hydroxypropyl-TPP ⇌ TPP + S-(2-Methylpropionyl)-dihydrolipoamide  (cytosol)
   Genes: WP_100341553.1 and WP_100341553.1

3. rxn07434, EC 1.2.4.4
   3MOP + TPP + H+ → 2-Methyl-1-hydroxybutyl-TPP + CO2  (cytosol)
   Genes: WP_100341553.1 and WP_100341553.1

4. rxn07435, EC 1.2.4.4
   Lipoamide + 2-Methyl-1-hydroxybutyl-TPP ⇌ S-(2-Methylbutanoyl)-dihydrolipoamide-E + TPP  (cytosol)
   Genes: WP_100341553.1 and WP_100341553.1

5. rxn07433, EC 1.2.4.4
   3-Methyl-1-hydroxybutyl-TPP + Lipoamide ⇌ S-(3-Methylbutanoyl)-dihydrolipoamide-E + TPP  (cytosol)
   Genes: WP_100341553.1 and WP_100341553.1

6. rxn07430, EC 1.2.4.4
   TPP + H+ + 3-Methyl-2-oxobutanoate → CO2 + 2-Methyl-1-hydroxypropyl-TPP  (cytosol)
   Genes: WP_100341553.1 and WP_100341553.1

7. rxn07432, EC 1.2.4.4
   TPP + H+ + 4MOP → CO2 + 3-Methyl-1-hydroxybutyl-TPP  (cytosol)
   Genes: WP_100341553.1 and WP_100341553.1

8. 3-methylbutanoyl-CoA:enzyme N6-(dihydrolipoyl)lysine S-(3-methylbutanoyl)transferase, EC 2.3.1.168
   Isovaleryl-CoA + Dihydrolipoamide ⇌ CoA + S-(3-Methylbutanoyl)-dihydrolipoamide-E  (cytosol)
   Genes: WP_100341525.1

9. (S)-2-methylbutanoyl-CoA:enzyme N6-(dihydrolipoyl)lysine S-(2-methylbutanoyl)transferase, EC 2.3.1.168
   2-Methylbutyryl-CoA + Dihydrolipoamide ⇌ CoA + S-(2-Methylbutanoyl)-dihydrolipoamide-E  (cytosol)
   Genes: WP_100341525.1

10. L-Isoleucine:2-oxoglutarate aminotransferase, EC 2.6.1.42
   L-Isoleucine + 2-Oxoglutarate ⇌ L-Glutamate + 3MOP  (cytosol)
   Genes: WP_100340084.1

11. L-Valine:2-oxoglutarate aminotransferase, EC 2.6.1.42, 2.6.1.6
   2-Oxoglutarate + L-Valine ⇌ L-Glutamate + 3-Methyl-2-oxobutanoate  (cytosol)
   Genes: WP_100340084.1

12. L-Leucine:2-oxoglutarate aminotransferase, EC 2.6.1.42, 2.6.1.6, 2.6.1.67
   2-Oxoglutarate + L-Leucine ⇌ L-Glutamate + 4MOP  (cytosol)
   Genes: WP_100340084.1

13. L-leucine:NAD+ oxidoreductase(deaminating), EC 1.4.1.9
   H2O + NAD + L-Leucine ⇌ 4MOP + NADH + NH3 + H+  (cytosol)
   Genes: WP_100340527.1

14. L-Valine:NAD+ oxidoreductase(deaminating), EC 1.4.1.-, 1.4.1.23, 1.4.1.9
   L-Valine + H2O + NAD ⇌ NADH + NH3 + H+ + 3-Methyl-2-oxobutanoate  (cytosol)
   Genes: WP_100340527.1

15. (S)-3-Hydroxyisobutyryl-CoA hydro-lyase, EC 4.2.1.17
   Methacrylyl-CoA + H2O ⇌ (S)-3-Hydroxyisobutyryl-CoA  (cytosol)
   Genes: WP_100339930.1

16. (2S,3S)-3-Hydroxy-2-methylbutanoyl-CoA hydro-liase, EC 4.2.1.17
   2-methyl-3-hydroxy-butyryl-CoA ⇌ Tiglyl-CoA + H2O  (cytosol)
   Genes: WP_100339930.1

17. Methylmalonyl-CoA epimerase, EC 5.1.99.1
   L-methylmalonyl-CoA ⇌ D-methylmalonyl-CoA  (cytosol)
   Genes: WP_245856882.1

Genes: WP_100341553.1, WP_100341525.1, WP_100340084.1, WP_100340527.1, WP_100339930.1, WP_245856882.1

Subsystem: Valine, leucine and isoleucine degradation